TCA cycle in Bacillus pseudofirmus OF4
Subsystem of EMBL GEMs Bacillus pseudofirmus OF4, a genome-scale metabolic model of Bacillus pseudofirmus OF4. It holds 3 reactions and 5 genes.
The model file names no subsystems; reactions are grouped by the subsystem or pathway that their identifiers have in BiGG, VMH, KEGG or MetaCyc, so a group may be only a fragment of its pathway.

1. 2-oxoglutarate synthase (rev) (OOR3r), EC 1.2.7.3
   2-Oxoglutarate + CoA + H+ + Oxidized ferredoxin => CO2 + Succinyl-CoA + Reduced ferredoxin  (cytosol)
   Genes: WP_012959308.1 and WP_012959309.1

2. Pyruvate carboxylase (PC), EC 6.4.1.1
   ATP + Bicarbonate + Pyruvate => ADP + H+ + Oxaloacetate + Phosphate  (cytosol)
   Genes: WP_012957678.1 or WP_012959538.1

3. Pyruvate dehydrogenase (dihydrolipoamide dehydrogenase) reversible (PDHcr), EC 1.8.1.4
   NAD+ + Dihydrolipoamide => H+ + NADH + Lipoamide  (cytosol)
   Genes: WP_012960944.1

Genes: WP_012959308.1, WP_012959309.1, WP_012957678.1, WP_012959538.1, WP_012960944.1